One subsystem of GCA_001729785.1 (dienerlab/2026_strain_course), a genome-scale metabolic model of an organism or community that the file does not name: 3 reactions and 2 genes.

1. 4-amino-2-methyl-5-phosphomethylpyrimidine synthetase, EC 4.1.99.17
   H2O + NAD + AIR -> 4 H+ + NADH + 2 Formate + 4-Amino-5-phosphomethyl-2-methylpyrimidine  (cytosol)
   Genes: CP017183_1_250

2. ATP:4-amino-2-methyl-5-phosphomethylpyrimidine phosphotransferase, EC 2.7.4.7
   H+ + ATP + 4-Amino-5-phosphomethyl-2-methylpyrimidine <-> ADP + 4-Amino-2-methyl-5-diphosphomethylpyrimidine  (cytosol)
   Genes: CP017183_1_2830
   KEGG R04509; MetaNetX MNXR103045

3. thiC (gene name), EC 4.1.99.17
   S-Adenosyl-L-methionine + AIR -> 2 H+ + L-Methionine + Formate + 4-Amino-5-phosphomethyl-2-methylpyrimidine + 5'-Deoxyadenosine + CO  (cytosol)
   Genes: CP017183_1_250

Genes: CP017183_1_2830, CP017183_1_250

Subsystem: 4-amino-2-methyl-5-diphosphomethylpyrimidine biosynthesis